Cardiolipin Biosynthesis CL(i-12:0/18:2(9Z,11Z)/a-21:0/i-24:0)[rac] (PW625139)

Organism: Rattus norvegicus
Category: Metabolic
Propagated by homology from PW359385

Description:
Cardiolipin (CL) is an important component of the inner mitochondrial membrane where it constitutes about 20% of the total lipid composition. It is essential for the optimal function of numerous enzymes that are involved in mitochondrial energy metabolism (Wikipedia). Cardiolipin biosynthesis occurs mainly in the mitochondria, but there also exists an alternative synthesis route for CDP-diacylglycerol that takes place in the endoplasmic reticulum. This second route may supplement this pathway. All membrane-localized enzymes are coloured dark green in the image. First, dihydroxyacetone phosphate (or glycerone phosphate) from glycolysis is used by the cytosolic enzyme glycerol-3-phosphate dehydrogenase [NAD(+)] to synthesize sn-glycerol 3-phosphate. Second, the mitochondrial outer membrane enzyme glycerol-3-phosphate acyltransferase esterifies an acyl-group to the sn-1 position of sn-glycerol 3-phosphate to form 1-acyl-sn-glycerol 3-phosphate (lysophosphatidic acid or LPA). Third, the enzyme 1-acyl-sn-glycerol-3-phosphate acyltransferase converts LPA into phosphatidic acid (PA or 1,2-diacyl-sn-glycerol 3-phosphate) by esterifying an acyl-group to the sn-2 position of the glycerol backbone. PA is then transferred to the inner mitochondrial membrane to continue cardiolipin synthesis. Fourth, magnesium-dependent phosphatidate cytidylyltransferase catalyzes the conversion of PA into CDP-diacylglycerol. Fifth, CDP-diacylglycerol--glycerol-3-phosphate 3-phosphatidyltransferase synthesizes phosphatidylglycerophosphate (PGP). Sixth, phosphatidylglycerophosphatase and protein-tyrosine phosphatase dephosphorylates PGP to form phosphatidylglycerol (PG). Last, cardiolipin synthase catalyzes the synthesis of cardiolipin by transferring a phosphatidyl group from a second CDP-diacylglycerol to PG. It requires a divalent metal cation cofactor.

Proteins:
Glycerol-3-phosphate dehydrogenase [NAD(+)], cytoplasmic (Gpd1, Q5I0F4); Phosphatidate cytidylyltransferase 2 (Cds2, Q91XU8); Phosphatidylglycerophosphatase and protein-tyrosine phosphatase 1 (Ptpmt1, P0C089); Glycerol-3-phosphate acyltransferase; 1-Acyl-sn-glycerol-3-phosphate acyltransferase epsilon; CDP-diacylglycerol--glycerol-3-phosphate 3-phosphatidyltransferase, mitochondrial; Cardiolipin synthase

Genes in the diagram:
Gpd1l, Gpat2, Agpat3, Pgs1, Crls1

Metabolites:
(9Z,11Z)-Octadecadienoyl-CoA; CDP-DG(a-21:0/i-24:0); CDP-DG(i-12:0/18:2(9Z,11Z)); Coenzyme A; Cytidine monophosphate; Cytidine triphosphate; Dihydroxyacetone phosphate; Glycerol 3-phosphate; Hydrogen Ion; Isododecanoyl-CoA; LysoPA(i-12:0/0:0); NAD; NADH; PA(i-12:0/18:2(9Z,11Z)); PG(16:0/16:0); PGP(i-12:0/18:2(9Z,11Z)); Phosphate; Pyrophosphate; Water

Reactions among these elements:
1. Dihydroxyacetone phosphate + NADH => Glycerol 3-phosphate + NAD; enzyme: Glycerol-3-phosphate dehydrogenase [NAD(+)], cytoplasmic
2. Isododecanoyl-CoA + Glycerol 3-phosphate => Coenzyme A + LysoPA(i-12:0/0:0); enzyme: Glycerol-3-phosphate acyltransferase
3. LysoPA(i-12:0/0:0) + (9Z,11Z)-Octadecadienoyl-CoA => PA(i-12:0/18:2(9Z,11Z)) + Coenzyme A; enzyme: 1-Acyl-sn-glycerol-3-phosphate acyltransferase epsilon
4. Cytidine triphosphate + PA(i-12:0/18:2(9Z,11Z)) => Pyrophosphate + CDP-DG(i-12:0/18:2(9Z,11Z)); enzyme: Phosphatidate cytidylyltransferase 2
5. CDP-DG(i-12:0/18:2(9Z,11Z)) + Glycerol 3-phosphate => PGP(i-12:0/18:2(9Z,11Z)) + Cytidine monophosphate; enzyme: CDP-diacylglycerol--glycerol-3-phosphate 3-phosphatidyltransferase, mitochondrial